One subsystem of 370_genome (pavan-kumar-s/community_modelling), a genome-scale metabolic model of an organism or community that the file does not name: 4 reactions and 2 genes.

- L-Phenylalanine → NH3 + (E)-Cinnamate in the cytosol. L-phenylalanine ammonia-lyase (trans-cinnamate-forming) (EC 4.3.1.23, 4.3.1.25), encoded by NODE_2_578776_577262.
- L-Tyrosine → NH3 + 4-Coumarate in the cytosol. L-tyrosine ammonia-lyase (trans-p-hydroxycinnamate-forming) (EC 4.3.1.23, 4.3.1.25), encoded by NODE_2_578776_577262.
- S-Adenosyl-L-methionine + Caffeoyl-CoA ⇌ H+ + S-Adenosyl-homocysteine + Feruloyl-CoA in the cytosol. S-Adenosyl-L-methionine:caffeoyl-CoA 3-O-methyltransferase (EC 2.1.1.104), encoded by NODE_1_430041_429379.
- S-Adenosyl-L-methionine + 5-Hydroxyferuloyl-CoA ⇌ 2 H+ + S-Adenosyl-homocysteine + Sinapoyl-CoA in the cytosol. S-adenosyl-L-methionine:caffeoyl-CoA 3-O-methyltransferase (EC 2.1.1.104), encoded by NODE_1_430041_429379.

Genes: NODE_2_578776_577262, NODE_1_430041_429379

Subsystem: coumarins biosynthesis (engineered)